C5-Branched dibasic acid metabolism in Enterobacteriaceae bacterium (strain FGI 57)
Subsystem of Path2Models BMID000000142321, a genome-scale metabolic model of Enterobacteriaceae bacterium (strain FGI 57). It holds 5 reactions and 12 genes.
The model assigns no subsystems; reactions are grouped by the KEGG pathway of their KEGG reaction, so a group may be only a fragment of its pathway. Arrows are two-way because the pipeline did not curate directions.

1. R03898 (MNXR15483_i), EC 4.2.1.35
   H2O + citraconate(2-) <-> D-erythro-3-methylmalate(2-)  (intracellular)
   Genes: D782_3796 or D782_3797
   KEGG R03898

2. (2R,3S)-3-methylmalate:NAD+ oxidoreductase (MNXR14719_i), EC 1.1.1.85, 1.1.1.n5
   NADH(2-) + CO(2) + 2-oxobutanoate <-> D-erythro-3-methylmalate(2-) + NAD(+)  (intracellular)
   Genes: D782_3795
   KEGG R00994

3. (R)-2-Methylmalate hydro-lyase (MNXR7636_i), EC 4.2.1.35
   H2O + citraconate(2-) <-> D-citramalate(2-)  (intracellular)
   Genes: D782_3796 or D782_3797
   KEGG R03896

4. pyruvate:pyruvate acetaldehydetransferase (decarboxylating) (MNXR392_i), EC 2.2.1.6, 4.1.3.18
   H(+) + 2 pyruvate <-> CO(2) + 2-acetyllactate  (intracellular)
   Genes: D782_0026 or D782_0027 or D782_0777 or D782_3791 or D782_3792 or D782_4382 or D782_4383
   KEGG R00006, R00226

5. Itaconate:CoA ligase (ADP-forming) (MNXR3139_i), EC 6.2.1.5
   CoA + itaconate(2-) + ATP <-> itaconyl-CoA(5-) + ADP + phosphate  (intracellular)
   Genes: D782_3128 or D782_3129
   KEGG R02404